Pathway: Nitrogen cycle - Thalassotalea sp. LPB0316
KEGG pathway thab01310
Organism: Thalassotalea sp. LPB0316 (Prokaryotes > Bacteria > other Gammaproteobacteria > Thalassotalea)
Projected from a reference pathway through KEGG orthologs, so not all of it need apply to this organism.
Class: Pathway map

This map is essentially the same as map00910 Nitrogen metabolism, but an emphasis here is how chemical compounds are transformed as a biogeochemical cycle and how different microorganisms are involved in specific transformation processes represented by KEGG module M numbers. They include: nitrogen fixation of converting atmospheric nitrogen to ammonia by diazotrophs, such as Rhizobium and Klebsiella, nitrification or oxidation of ammonia to nitrite and nitrate by denitrifying bacteria, such as Nitrosospira, denitrification or reduction of nitrate ultimately to molecular nitrogen by denitrifying bacteria, such as Pseudomonas, dissimilatory nitrate reduction from nitrate to ammonia by many bacteria including Enterobacteria, and annamox or anaerobic ammonium oxidation for conversion of nitrite and ammonium ion directly to molecular nitrogen by certain Planctomycetota. In the nitrogen cycle, eukaryotes are involved only in the energy-consuming assimilatory nitrate reduction. More details of organism groups responsible for each transformation step can be viewed from Taxonomy mapping.

Dissimilatory nitrate reduction, nitrate => ammonia (module M00530, complete in this genome)
1. Nitrate => Nitrite. Nitrite + Acceptor + H2O <=> Nitrate + Reduced acceptor (R00798, EC 1.7.99.-). Catalysed by assimilatory nitrate reductase catalytic subunit: LP316_11180; nitrate reductase (cytochrome): napA (LP316_06635); nitrate reductase (cytochrome), electron transfer subunit: LP316_06630. Alternatively: 2 Ferrocytochrome + Nitrate <=> 2 Ferricytochrome + Nitrite + H2O (R03071, EC 1.9.6.1). Catalysed by nitrate reductase (cytochrome): napA.
2. Nitrite => Ammonia. Ammonia + 3 NAD+ + 2 H2O <=> Nitrite + 3 NADH + 3 H+ (R00787, EC 1.7.1.15). Catalysed by nitrite reductase (NADH) large subunit: nirB (LP316_11190); nitrite reductase (NADH) small subunit: nirD (LP316_11185).

Modules complete in this genome
- Dissimilatory nitrate reduction, nitrate => ammonia (M00530)
